Lplantarum.tcds.top4.gramPosN.cim8.manual (NoraBeier/cAAMsGEMs_of_SIHUMIx): Energy Production and Conversion
Organism: an organism or community that the file does not name
3 reactions and 3 genes.
The model file names no subsystems; reactions are grouped by the subsystem or pathway that their identifiers have in BiGG, VMH, KEGG or MetaCyc, so a group may be only a fragment of its pathway.

1. Salicin 6-phosphate glucohydrolase (6PHBG2)
   H2O + Salicin 6-phosphate <-> Beta D glucose 6 phosphate + 2 Hydroxymethyl phenol  (cytosol)

2. Acetolactate synthase (ACLS_a), EC 2.2.1.6
   H+ + Pyruvate + Thiamine diphosphate -> CO2 + Hydroxy ethyl Thiamin diphosphate  (cytosol)
   Genes: lcl_CP039121_1_prot_QMW83329_1_1866 and lcl_CP039121_1_prot_QMW83330_1_1867

3. FADH2 dehydrogenase (menaquinone 7 as acceptor) (FADH2D)
   FADH2 + Menaquinone 7 -> FAD + Menaquinol 7  (cytosol)
   Genes: lcl_CP039121_1_prot_QMW84209_1_2801